Fluorobenzoate degradation in Zymomonas mobilis subsp. mobilis (strain NCIB 11163)
Subsystem of Path2Models BMID000000140846, a genome-scale metabolic model of Zymomonas mobilis subsp. mobilis (strain NCIB 11163). It holds 2 reactions and 2 genes.
The model assigns no subsystems; reactions are grouped by the KEGG pathway of their KEGG reaction, so a group may be only a fragment of its pathway. Arrows are two-way because the pipeline did not curate directions.

1. 4-fluoromuconolactone lactonohydrolase (MNXR60665_i), EC 3.1.1.45
   H2O + 4-Fluoromuconolactone ⇌ 2 H(+) + maleylacetate + fluoride  (intracellular)
   Genes: Za10_0006 or Za10_1182

2. 5-fluoromuconolactone lactonohydrolase (MNXR60664_i), EC 3.1.1.45
   H2O + 5-Fluoromuconolactone ⇌ 2 H(+) + maleylacetate + fluoride  (intracellular)
   Genes: Za10_0006 or Za10_1182

Genes: Za10_0006, Za10_1182